Purine metabolism in Chlamydia trachomatis K/SotonK1
Subsystem of Path2Models BMID000000142382, a genome-scale metabolic model of Chlamydia trachomatis K/SotonK1. It holds 48 reactions and 38 genes.
The model assigns no subsystems; reactions are grouped by the KEGG pathway of their KEGG reaction, so a group may be only a fragment of its pathway. Arrows are two-way because the pipeline did not curate directions.

1. ATP:pyruvate 2-O-phosphotransferase (MNXR4545_i), EC 2.7.1.40
   pyruvate + ATP ⇌ H(+) + ADP + phosphoenolpyruvate  (intracellular)
   Genes: SOTONK1_00347 or SOTONK1_00530 or MetaCyc_GJU4_351_MONOMER

2. GTP:pyruvate 2-O-phosphotransferase (MNXR59149_i), EC 2.7.1.40
   H(+) + pyruvate + GTP ⇌ H(+) + GDP(2-) + phosphoenolpyruvate  (intracellular)
   Genes: SOTONK1_00347 or SOTONK1_00530

3. 2'-Deoxyguanosine 5'-diphosphate:oxidized-thioredoxin 2'-oxidoreductase (MNXR55888_i), EC 1.17.4.1
   thioredoxin + GDP(2-) ⇌ thioredoxin disulfide + H2O + dGDP  (intracellular)
   Genes: SOTONK1_00883 or SOTONK1_00884 or MetaCyc_GJU4_880_MONOMER or MetaCyc_GJU4_881_MONOMER

4. ATP:dGMP phosphotransferase (MNXR55214_i), EC 2.7.4.12, 2.7.4.8
   dGDP + ADP ⇌ ATP + dGMP(2-)  (intracellular)
   Genes: SOTONK1_00032

5. 2'-Deoxyguanosine 5'-monophosphate phosphohydrolase (MNXR3881_i), EC 3.1.3.2, 3.1.3.31, 3.1.3.5, 3.1.3.6, 3.6.1.11
   H2O + dGMP(2-) ⇌ 2'-deoxyguanosine + phosphate  (intracellular)
   Genes: SOTONK1_00225

6. ATP:deoxyguanosine 5'-phosphotransferase (MNXR1527_i), EC 2.7.1.113, 2.7.1.74
   H(+) + dGMP(2-) + ADP ⇌ ATP + 2'-deoxyguanosine  (intracellular)
   Genes: SOTONK1_00225

7. 2'-Deoxyguanosine 5'-triphosphate diphosphohydrolase (MNXR3894_i), EC 3.5.4.25, 3.6.1.-, 3.6.1.19, 3.6.1.23, 3.6.1.55, 3.6.1.56
   H2O + dGTP(3-) ⇌ H(+) + diphosphate(3-) + dGMP(2-)  (intracellular)
   Genes: SOTONK1_00641

8. ATP:polynucleotide adenylyltransferase (MNXR59150_i), EC 2.7.7.19, 2.7.7.48, 2.7.7.6
   ATP + A 3'-phosphopolynucleotide ⇌ diphosphate(3-) + A 3'-phosphopolynucleotide  (intracellular)
   Genes: SOTONK1_00323 or SOTONK1_00324 or SOTONK1_00538

9. polyribonucleotide:phosphate adenylyltransferase (MNXR59152_i), EC 2.7.7.8
   A 3'-phosphopolynucleotide + phosphate ⇌ A 3'-phosphopolynucleotide + ADP  (intracellular)
   Genes: SOTONK1_00899

10. polyribonucleotide:phosphate guanylyltransferase (MNXR59154_i), EC 2.7.7.8
   A 3'-phosphopolynucleotide + phosphate ⇌ GDP(2-) + A 3'-phosphopolynucleotide  (intracellular)
   Genes: SOTONK1_00899

11. GTP:RNA guanylyltransferase (DNA-directed) (MNXR59156_i), EC 2.7.7.48, 2.7.7.6
   A 3'-phosphopolynucleotide + GTP ⇌ diphosphate(3-) + A 3'-phosphopolynucleotide  (intracellular)
   Genes: SOTONK1_00323 or SOTONK1_00324 or SOTONK1_00538

12. Deoxyadenosine 5'-triphosphate:DNA deoxynucleotidyltransferase (DNA-directed) (MNXR14582_i), EC 2.7.7.7
   diphosphate(3-) + DNA ⇌ dATP + DNA  (intracellular)
   Genes: SOTONK1_00049 or SOTONK1_00078 or SOTONK1_00192 or SOTONK1_00270 or SOTONK1_00349 or SOTONK1_00522 or SOTONK1_00567 or SOTONK1_00577

13. ATP:dADP phosphotransferase (MNXR55765_i), EC 2.7.4.6
   ATP + dADP ⇌ dATP + ADP  (intracellular)
   Genes: SOTONK1_00530 or SOTONK1_00347 or MetaCyc_GJU4_531_MONOMER

14. dATP:pyruvate 2-O-phosphotransferase (MNXR59224_i), EC 2.7.1.40
   pyruvate + dATP ⇌ H(+) + dADP + phosphoenolpyruvate  (intracellular)
   Genes: SOTONK1_00347 or SOTONK1_00530

15. 2'-Deoxyadenosine 5'-diphosphate:oxidized-thioredoxin 2'-oxidoreductase (MNXR55886_i), EC 1.17.4.1
   thioredoxin + ADP ⇌ thioredoxin disulfide + H2O + dADP  (intracellular)
   Genes: SOTONK1_00883 or SOTONK1_00884 or MetaCyc_GJU4_880_MONOMER or MetaCyc_GJU4_881_MONOMER

16. ATP:dAMP phosphotransferase (MNXR55198_i), EC 2.7.4.11, 2.7.4.3
   dADP + ADP ⇌ ATP + dAMP  (intracellular)
   Genes: SOTONK1_00130

17. 2'-Deoxyadenosine 5'-monophosphate phosphohydrolase (MNXR3879_i), EC 3.1.3.5
   H2O + dAMP ⇌ 2'-deoxyadenosine + phosphate  (intracellular)
   Genes: SOTONK1_00225

18. ATP:deoxyadenosine 5'-phosphotransferase (MNXR1405_i), EC 2.7.1.74, 2.7.1.76
   H(+) + dAMP + ADP ⇌ ATP + 2'-deoxyadenosine  (intracellular)
   Genes: SOTONK1_00225

19. dGTP:pyruvate 2-O-phosphotransferase (MNXR59293_i), EC 2.7.1.40
   pyruvate + dGTP(3-) ⇌ H(+) + dGDP + phosphoenolpyruvate  (intracellular)
   Genes: SOTONK1_00347 or SOTONK1_00530

20. ATP:dGDP phosphotransferase (MNXR55762_i), EC 2.7.4.6
   H(+) + ATP + dGDP ⇌ dGTP(3-) + ADP  (intracellular)
   Genes: SOTONK1_00530 or SOTONK1_00347 or MetaCyc_GJU4_531_MONOMER

21. Deoxyguanosine 5'-triphosphate:DNA deoxynucleotidyltransferase (DNA-directed) (MNXR14583_i), EC 2.7.7.7
   diphosphate(3-) + DNA ⇌ dGTP(3-) + DNA  (intracellular)
   Genes: SOTONK1_00049 or SOTONK1_00078 or SOTONK1_00192 or SOTONK1_00270 or SOTONK1_00349 or SOTONK1_00522 or SOTONK1_00567 or SOTONK1_00577

22. Inosine 5'-triphosphate pyrophosphohydrolase (MNXR3904_i), EC 3.6.1.-, 3.6.1.19, 3.6.1.8
   H2O + ITP(3-) ⇌ H(+) + diphosphate(3-) + IMP(2-)  (intracellular)
   Genes: SOTONK1_00641

23. Inosine 5'-monophosphate phosphohydrolase (MNXR3873_i), EC 3.1.3.1, 3.1.3.31, 3.1.3.5
   inosine + phosphate ⇌ IMP(2-) + H2O  (intracellular)
   Genes: SOTONK1_00225 or MetaCyc_GJU4_229_MONOMER

24. IMP:NAD+ oxidoreductase (MNXR3100_i), EC 1.1.1.205
   H(+) + NADH(2-) + 5'-xanthylate(2-) ⇌ IMP(2-) + H2O + NAD(+)  (intracellular)

25. IMP:L-aspartate ligase (GDP-forming) (MNXR54990_i), EC 6.3.4.4
   H(+) + IMP(2-) + L-aspartate(1-) + GTP ⇌ 2 H(+) + GDP(2-) + N(6)-(1,2-dicarboxylatoethyl)-AMP(4-) + phosphate  (intracellular)

26. N6-(1,2-dicarboxyethyl)AMP AMP-lyase (fumarate-forming) (MNXR514_i), EC 4.3.2.2
   AMP + fumarate(2-) ⇌ N(6)-(1,2-dicarboxylatoethyl)-AMP(4-)  (intracellular)

27. ATP:GMP phosphotransferase (MNXR55568_i), EC 2.7.4.8
   H(+) + GMP(3-) + ATP ⇌ GDP(2-) + ADP  (intracellular)
   Genes: SOTONK1_00032 or MetaCyc_GJU4_31_MONOMER

28. ATP:GDP phosphotransferase (MNXR55757_i), EC 2.7.4.6, 2.7.4.8
   H(+) + GTP + ADP ⇌ ATP + GDP(2-)  (intracellular)
   Genes: SOTONK1_00530 or SOTONK1_00347 or MetaCyc_GJU4_531_MONOMER

29. GTP diphosphohydrolase (diphosphate-forming) (MNXR3897_i), EC 3.5.4.25, 3.6.1.19, 3.6.1.55, 3.6.1.8, 3.6.1.9
   H2O + GTP ⇌ H(+) + diphosphate(3-) + GMP(3-)  (intracellular)
   Genes: SOTONK1_00641

30. Guanosine 5'-monophosphate phosphohydrolase (MNXR3882_i), EC 3.1.3.1, 3.1.3.2, 3.1.3.25, 3.1.3.31, 3.1.3.5, 3.1.3.6, 3.6.1.11
   guanosine + phosphate ⇌ GMP(3-) + H2O  (intracellular)
   Genes: SOTONK1_00225 or MetaCyc_GJU4_229_MONOMER

31. GMP:diphosphate 5-phospho-alpha-D-ribosyltransferase (MNXR55611_i), EC 2.4.2.22, 2.4.2.7, 2.4.2.8
   guanine + 5-phosphoribosyl diphosphate ⇌ diphosphate(3-) + GMP(3-)  (intracellular)

32. Xanthosine-5'-phosphate:L-glutamine amido-ligase (AMP-forming) (MNXR32727_i), EC 6.3.4.1, 6.3.5.2
   H2O + 5'-xanthylate(2-) + ATP + L-glutamine zwitterion ⇌ 2 H(+) + diphosphate(3-) + GMP(3-) + AMP + L-glutamate  (intracellular)

33. Xanthosine-5'-phosphate:ammonia ligase (AMP-forming) (MNXR2788_i), EC 6.3.4.1, 6.3.5.2
   2 H(+) + diphosphate(3-) + GMP(3-) + AMP ⇌ NH4(+) + 5'-xanthylate(2-) + ATP  (intracellular)

34. Xanthosine 5'-phosphate phosphohydrolase (MNXR3872_i), EC 3.1.3.5
   H2O + 5'-xanthylate(2-) ⇌ xanthosine + phosphate  (intracellular)
   Genes: SOTONK1_00225 or MetaCyc_GJU4_229_MONOMER

35. XTP pyrophosphohydrolase (MNXR3896_i), EC 3.6.1.-, 3.6.1.19
   H(+) + diphosphate(3-) + 5'-xanthylate(2-) ⇌ XTP(3-) + H2O  (intracellular)
   Genes: SOTONK1_00641

36. 2'-Deoxyinosine-5'-triphosphate pyrophosphohydrolase (MNXR55792_i), EC 3.6.1.-, 3.6.1.19
   dITP + H2O ⇌ H(+) + diphosphate(3-) + dIMP  (intracellular)
   Genes: SOTONK1_00641

37. AMP:diphosphate phospho-D-ribosyltransferase (MNXR54984_i), EC 2.4.2.7, 2.4.2.8
   adenine + 5-phosphoribosyl diphosphate ⇌ diphosphate(3-) + AMP  (intracellular)

38. ATP:ADP phosphatransferase (MNXR883_i), EC 2.4.2.12, 2.7.4.6, 3.6.4.10
   ATP + ADP ⇌ ATP + ADP  (intracellular)
   Genes: SOTONK1_00530 or SOTONK1_00347

39. ATP:AMP phosphotransferase (MNXR479_i), EC 2.7.4.3
   AMP + ATP ⇌ 2 ADP  (intracellular)
   Genes: SOTONK1_00130 or MetaCyc_GJU4_132_MONOMER

40. ATP:IDP phosphotransferase (MNXR55766_i), EC 2.7.4.6
   H(+) + ATP + IDP ⇌ ITP(3-) + ADP  (intracellular)
   Genes: SOTONK1_00530

41. ATP:dIDP phosphotransferase (MNXR55758_i), EC 2.7.4.6
   dIDP + ATP ⇌ dITP + ADP  (intracellular)
   Genes: SOTONK1_00530

42. ATP phosphohydrolase (MNXR892_i), EC 3.6.3.6
   H2O + ATP ⇌ H(+) + ADP + phosphate  (intracellular)
   Genes: SOTONK1_00313 or SOTONK1_00314 or SOTONK1_00315 or SOTONK1_00316 or SOTONK1_00317 or SOTONK1_00319 or MetaCyc_GJU4_935_MONOMER or MetaCyc_GJU4_641_MONOMER

43. ATP:adenylylsulfate 3'-phosphotransferase (MNXR513_i), EC 2.7.1.25
   H(+) + 3'-phosphoadenosine-5'-phosphosulfate + ADP ⇌ adenosine 5'-phosphosulfate + ATP  (intracellular)
   Genes: SOTONK1_00827

44. ATP:adenosine 5'-phosphotransferase (MNXR486_i), EC 2.7.1.20, 2.7.1.74
   H(+) + AMP + ADP ⇌ adenosine + ATP  (intracellular)
   Genes: SOTONK1_00225

45. Adenosine 5'-monophosphate phosphohydrolase (MNXR3880_i), EC 3.1.3.1, 3.1.3.2, 3.1.3.31, 3.1.3.5, 3.1.3.6, 3.6.1.11, 3.6.1.5, 3.6.1.9
   adenosine + phosphate ⇌ AMP + H2O  (intracellular)
   Genes: SOTONK1_00225 or MetaCyc_GJU4_229_MONOMER

46. Adenosine:phosphate alpha-D-ribosyltransferase (MNXR4522_i), EC 2.4.2.1, 2.4.2.28
   adenosine + phosphate ⇌ adenine + alpha-D-ribose 1-phosphate(2-)  (intracellular)

47. AMP phosphoribohydrolase (MNXR55044_i), EC 3.2.2.4
   adenine + D-ribose 5-phosphate ⇌ AMP + H2O  (intracellular)
   Genes: SOTONK1_00803 or MetaCyc_GJU4_799_MONOMER

48. guanosine:phosphate alpha-D-ribosyltransferase (MNXR4524_i), EC 2.4.2.1, 2.4.2.15
   guanine + alpha-D-ribose 1-phosphate(2-) ⇌ guanosine + phosphate  (intracellular)

Genes: SOTONK1_00347, SOTONK1_00530, MetaCyc_GJU4_351_MONOMER, SOTONK1_00883, SOTONK1_00884, MetaCyc_GJU4_880_MONOMER, MetaCyc_GJU4_881_MONOMER, SOTONK1_00899, SOTONK1_00323, SOTONK1_00324, SOTONK1_00538, SOTONK1_00049, SOTONK1_00078, SOTONK1_00192, SOTONK1_00270, SOTONK1_00349, SOTONK1_00522, SOTONK1_00567, SOTONK1_00577, MetaCyc_GJU4_531_MONOMER, SOTONK1_00130, MetaCyc_GJU4_132_MONOMER, SOTONK1_00225, MetaCyc_GJU4_229_MONOMER, SOTONK1_00803, MetaCyc_GJU4_799_MONOMER, SOTONK1_00032, MetaCyc_GJU4_31_MONOMER, SOTONK1_00641, SOTONK1_00313, SOTONK1_00314, SOTONK1_00315, SOTONK1_00316, SOTONK1_00317, SOTONK1_00319, MetaCyc_GJU4_935_MONOMER, MetaCyc_GJU4_641_MONOMER, SOTONK1_00827